tetrahydropteridine recycling in an organism or community that the file does not name
Subsystem of GCA_900200035.1 (dienerlab/2026_strain_course), a genome-scale metabolic model of an organism or community that the file does not name. It holds 5 reactions and 2 genes.

- 4a-Hydroxytetrahydrobiopterin <-> H2O + Dihydrobiopterin in the cytosol. 4a-hydroxytetrahydrobiopterin hydro-lyase (EC 4.2.1.96), no gene assigned.
- H+ + NADH + Dihydrobiopterin <-> NAD + Tetrahydrobiopterin in the cytosol. 5,6,7,8-tetrahydrobiopterin:NAD+ oxidoreductase (EC 1.5.1.34), encoded by FZTC01000015_1_483 or FZTC01000022_1_403.
- H+ + NADPH + Dihydrobiopterin <-> NADP + Tetrahydrobiopterin in the cytosol. 5,6,7,8-tetrahydrobiopterin:NADP+ oxidoreductase (EC 1.5.1.34), encoded by FZTC01000015_1_483 or FZTC01000022_1_403.
- NAD + Tetrahydropteridine <-> H+ + NADH + Dihydropteridine in the cytosol. 5,6,7,8-tetrahydropteridine:NAD+ oxidoreductase (EC 1.5.1.34), encoded by FZTC01000015_1_483 or FZTC01000022_1_403.
- NADP + Tetrahydropteridine <-> H+ + NADPH + Dihydropteridine in the cytosol. 5,6,7,8-tetrahydropteridine:NADP+ oxidoreductase (EC 1.5.1.34), encoded by FZTC01000015_1_483 or FZTC01000022_1_403.

Genes: FZTC01000015_1_483, FZTC01000022_1_403